One subsystem of filtered-Reactions.tbl (DriesClose/Validation-PaRMMoSaHN), a genome-scale metabolic model of an organism or community that the file does not name: 3 reactions and 1 gene.

- 2-Oxoglutarate + L-Leucine <=> L-Glutamate + 4MOP in the cytosol. L-Leucine:2-oxoglutarate aminotransferase (EC 2.6.1.42), encoded by EABAIN_06920. KEGG R01090; MetaNetX MNXR96229.
- 2-Oxoglutarate + L-Valine <=> L-Glutamate + 3-Methyl-2-oxobutanoate in the cytosol. L-Valine:2-oxoglutarate aminotransferase (EC 2.6.1.42), encoded by EABAIN_06920. KEGG R01214; MetaNetX MNXR96230.
- 2-Oxoglutarate + L-Isoleucine <=> L-Glutamate + 3MOP in the cytosol. L-Isoleucine:2-oxoglutarate aminotransferase (EC 2.6.1.42), encoded by EABAIN_06920. KEGG R02199; MetaNetX MNXR96228.

Subsystem: L-isoleucine biosynthesis V